Parabacteroides sp. D13 (cgj-tang/MAMBO_MCMC_run): Valine, leucine, and isoleucine metabolism
Organism: Parabacteroides sp. D13
20 reactions and 15 genes.
The model file names no subsystems; reactions are grouped by the subsystem or pathway that their identifiers have in BiGG, VMH, KEGG or MetaCyc, so a group may be only a fragment of its pathway.

1. dihydroxy-acid dehydratase (2,3-dihydroxy-3-methylbutanoate), EC 4.2.1.9
   (R)-2,3-Dihydroxy-3-methylbutanoate => 3-methyl-2-oxobutanoate + Water  (cytosol)
   Genes: 563193.3.peg.3093 or 563193.3.peg.4337

2. 3-methyl-2-oxobutanoate synthase, EC 2.3.3.13, 4.1.3.12
   3-Carboxy-3-hydroxy-4-methylpentanoate + Coenzyme A + proton <=> 3-methyl-2-oxobutanoate + Acetyl-CoA + Water  (cytosol)
   Genes: 563193.3.peg.3100

3. valine transaminase, EC 2.6.1.42
   2-Oxoglutarate + L-valine <=> 3-methyl-2-oxobutanoate + L-glutamate(1-)  (cytosol)
   Genes: 563193.3.peg.1110

4. isoleucine transaminase, EC 2.6.1.42
   2-Oxoglutarate + L-isoleucine <=> 3-methyl-2-oxopentanoate + L-glutamate(1-)  (cytosol)
   Genes: 563193.3.peg.1110

5. leucine transaminase, EC 2.6.1.6
   2-Oxoglutarate + L-leucine <=> 4-methyl-2-oxopentanoate + L-glutamate(1-)  (cytosol)
   Genes: 563193.3.peg.1110

6. citramalate synthase
   Acetyl-CoA + Water + pyruvate => (R)-2-Methylmalate + Coenzyme A + proton  (cytosol)
   Genes: 563193.3.peg.3103

7. 3-isopropylmalate dehydrogenase (EC 1.1.1.85)
   3-Carboxy-2-hydroxy-4-methylpentanoate + Nicotinamide adenine dinucleotide <=> 3-Carboxy-4-methyl-2-oxopentanoate + proton + Nicotinamide adenine dinucleotide - reduced  (cytosol)
   Genes: 563193.3.peg.3106

8. 2-Oxo-4-methyl-3-carboxypentanoate decarboxylation, EC 1.1.1.85
   3-Carboxy-4-methyl-2-oxopentanoate + proton => 4-methyl-2-oxopentanoate + carbon dioxide  (cytosol)

9. 3-isopropylmalate dehydratase, EC 4.2.1.33
   3-Carboxy-2-hydroxy-4-methylpentanoate <=> 2-Isopropylmaleate + Water  (cytosol)
   Genes: 563193.3.peg.3101 and 563193.3.peg.3102

10. 2-isopropylmalate hydratase, EC 4.2.1.33
   2-Isopropylmaleate + Water <=> 3-Carboxy-3-hydroxy-4-methylpentanoate  (cytosol)
   Genes: 0000000.0.peg.3101 and 0000000.0.peg.3102

11. ketol-acid reductoisomerase (2,3-dihydroxy-3-methylbutanoate), EC 1.1.1.86
   (R)-2,3-Dihydroxy-3-methylbutanoate + Nicotinamide adenine dinucleotide phosphate <=> (S)-2-Acetolactate + proton + Nicotinamide adenine dinucleotide phosphate - reduced  (cytosol)
   Genes: 563193.3.peg.3097

12. (S)-2-Acetolactate isomerase, EC 5.4.99.3, 1.1.1.86
   (S)-2-Acetolactate <=> 2-Oxo-3-hydroxyisovalerate  (cytosol)
   Genes: 0000000.0.peg.3097

13. ketol-acid reductoisomerase (2,3-dihydroxy-3-methylbutanoate), EC 1.1.1.86
   (R)-2,3-Dihydroxy-3-methylbutanoate + Nicotinamide adenine dinucleotide phosphate <=> 2-Oxo-3-hydroxyisovalerate + proton + Nicotinamide adenine dinucleotide phosphate - reduced  (cytosol)
   Genes: 563193.3.peg.3097

14. L-threonine deaminase, EC 4.3.1.19
   L-threonine => 2-Oxobutanoate + Ammonium  (cytosol)
   Genes: 563193.3.peg.3195

15. (S)-2-Aceto-2-hydroxybutanoate pyruvate-lyase (carboxylating), EC 2.2.1.6
   2-Oxobutanoate + Hydroxy ethyl Thiamin diphosphate <=> (S)-2-Aceto-2-hydroxybutanoate + Thiamine diphosphate  (cytosol)
   Genes: 563193.3.peg.3094 and 563193.3.peg.3095

16. (S)-2-Aceto-2-hydroxybutanoate isomerase, EC 1.1.1.86, 5.4.99.3
   (S)-2-Aceto-2-hydroxybutanoate <=> (R)-3-Hydroxy-3-methyl-2-oxopentanoate  (cytosol)
   Genes: 0000000.0.peg.3097

17. (R)-2,3-Dihydroxy-3-methylpentanoate:NADP+ oxidoreductase, EC 1.1.1.86
   (R)-2,3-Dihydroxy-3-methylpentanoate + Nicotinamide adenine dinucleotide phosphate <=> (R)-3-Hydroxy-3-methyl-2-oxopentanoate + proton + Nicotinamide adenine dinucleotide phosphate - reduced  (cytosol)
   Genes: 0000000.0.peg.3097

18. ketol-acid reductoisomerase (2-Acetolactate), EC 1.1.1.86
   (S)-2-Aceto-2-hydroxybutanoate + proton + Nicotinamide adenine dinucleotide phosphate - reduced <=> (R)-2,3-Dihydroxy-3-methylpentanoate + Nicotinamide adenine dinucleotide phosphate  (cytosol)
   Genes: 563193.3.peg.3097

19. Dihydroxy-acid dehydratase (2,3-dihydroxy-3-methylpentanoate), EC 4.2.1.9
   (R)-2,3-Dihydroxy-3-methylpentanoate => 3-methyl-2-oxopentanoate + Water  (cytosol)
   Genes: 563193.3.peg.3093 or 563193.3.peg.4337

20. Lipoamide synthase, EC 1.2.4.1
   S-Acetyldihydrolipoamide + Thiamine diphosphate => Hydroxy ethyl Thiamin diphosphate + lipoamide  (cytosol)